One subsystem of B22L (wtscott31/megasphaera-mjr8396c-gem), a genome-scale metabolic model of an organism or community that the file does not name: 3 reactions and 3 genes.

1. Uridine ribohydrolase, EC 3.2.2.3
   H2O + Uridine <=> Uracil + D-Ribose  (cytosol)
   Genes: NZ_CP007443_1_1314 or NZ_CP007443_1_1475 or NZ_CP007443_1_1544

2. Uridine ribohydrolase, EC 3.2.2.3
   H2O + Uridine <=> Uracil + beta-D-Ribofuranose  (cytosol)
   Genes: NZ_CP007443_1_1314 or NZ_CP007443_1_1475 or NZ_CP007443_1_1544

3. Cytidine ribohydrolase, EC 3.2.2.3
   H2O + Cytidine <=> D-Ribose + Cytosine  (cytosol)
   Genes: NZ_CP007443_1_1314 or NZ_CP007443_1_1475 or NZ_CP007443_1_1544

Genes: NZ_CP007443_1_1314, NZ_CP007443_1_1475, NZ_CP007443_1_1544

Subsystem: pyrimidine ribonucleosides salvage III